One subsystem of Saha2011- Genome-scale metabolic network of Zea mays (iRS1563) (LucianaMartins26/DielModels), a genome-scale metabolic model of Zea mays: 30 reactions and 20 genes.
The model file names no subsystems; reactions are grouped by the subsystem or pathway that their identifiers have in BiGG, VMH, KEGG or MetaCyc, so a group may be only a fragment of its pathway.

1. hydrogen-peroxide:hydrogen-peroxide oxidoreductase
   2 H2O2 Day => 2 H2O Day + Oxygen Day  (periplasm Day)
   Genes: LOC100384368

2. D-Ribulose 1,5-bisphosphate oxygenase
   Oxygen Day + D-Ribulose 1,5-bisphosphate Day => 2 H+ Day + 3-Phospho-D-glycerate Day + 2-Phosphoglycolate Day  (periplasm Day)
   Genes: LOC103645840 or LOC103645840 or LOC103645840

3. Glycolate:NAD+ oxidoreductase
   NAD+ Day + Glycolate Day <=> NADH Day + Glyoxylate Day + H+ Day  (periplasm Day)
   Genes: LOC100384368

4. 2-Phosphoglycolate phosphohydrolase
   H2O Day + 2-Phosphoglycolate Day => Orthophosphate Day + Glycolate Day  (periplasm Day)
   Genes: LOC100273383

5. L-glutamate:ferredoxin oxidoreductase (transaminating)
   10 2-Oxoglutarate Day + 10 L-Glutamine Day + 7 Reduced ferredoxin Day => 20 L-Glutamate Day + 7 Oxidized ferredoxin Day  (periplasm Day)
   Genes: LOC542369 or LOC542369 or LOC542369

6. isocitrate glyoxylate-lyase (succinate-forming)
   Isocitrate Day => Succinate Day + Glyoxylate Day  (peroxisome Day)
   Genes: GRMZM2G101979

7. Formate:NAD+ oxidoreductase
   NAD+ Day + Formate Day <=> NADH Day + CO2 Day  (peroxisome Day)
   Genes: LOC100383412

8. glycine synthase; glycine cleavage system
   NAD+ Day + Glycine Day + Tetrahydrofolate Day <=> NADH Day + CO2 Day + NH3 Day + H+ Day + 5,10-Methylenetetrahydrofolate Day  (cytoplasm Day)
   Genes: LOC100281069

9. glycolaldehyde:NAD+ oxidoreductase
   H2O Day + NAD+ Day + Glycolaldehyde Day <=> NADH Day + 2 H+ Day + Glycolate Day  (cytoplasm Day)
   Genes: LOC100280420 or LOC100273876

10. Glyoxylate:oxygen oxidoreductase
   H2O Day + Oxygen Day + Glyoxylate Day <=> H2O2 Day + H+ Day + Oxalate Day  (cytoplasm Day)
   Genes: GRMZM2G304362 and LOC100192012

11. glycolate:acceptor 2-oxidoreductase
   Hydrogen-acceptor Day + Glycolate Day <=> Hydrogen-donor Day + Glyoxylate Day  (cytoplasm Day)
   Genes: LOC100384459 and LOC100275594 and LOC100274531 and AC198353.5_FG004 and GRMZM2G124284 and LOC100285845 and LOC100273522 and LOC100284053

12. glycine synthase; glycine cleavage system
   NAD+ Day + Glycine Day + Tetrahydrofolate Day <=> NADH Day + CO2 Day + NH3 Day + H+ Day + 5,10-Methylenetetrahydrofolate Day  (mitochondrion Day)

13. 2-Phosphoglycolate phosphohydrolase
   H2O Day + 2-Phosphoglycolate Day => Orthophosphate Day + Glycolate Day  (cytoplasm Day)
   Genes: GRMZM2G454425

14. hydrogen-peroxide:hydrogen-peroxide oxidoreductase
   2 H2O2 Night => Oxygen Night + 2 H2O Night  (periplasm Night)

15. D-Ribulose 1,5-bisphosphate oxygenase
   Oxygen Night + D-Ribulose 1,5-bisphosphate Night => 2 H+ Night + 3-Phospho-D-glycerate Night + 2-Phosphoglycolate Night  (periplasm Night)

16. Glycolate:NAD+ oxidoreductase
   Glycolate Night + NAD+ Night <=> Glyoxylate Night + NADH Night + H+ Night  (periplasm Night)

17. 2-Phosphoglycolate phosphohydrolase
   2-Phosphoglycolate Night + H2O Night => Orthophosphate Night + Glycolate Night  (periplasm Night)

18. L-glutamate:ferredoxin oxidoreductase (transaminating)
   10 2-Oxoglutarate Night + 10 L-Glutamine Night + 7 Reduced ferredoxin Night => 20 L-Glutamate Night + 7 Oxidized ferredoxin Night  (periplasm Night)

19. isocitrate glyoxylate-lyase (succinate-forming)
   Isocitrate Night => Succinate Night + Glyoxylate Night  (peroxisome Night)

20. Formate:NAD+ oxidoreductase
   Formate Night + NAD+ Night <=> NADH Night + CO2 Night  (peroxisome Night)

21. glycine synthase; glycine cleavage system
   NAD+ Night + Glycine Night + Tetrahydrofolate Night <=> NADH Night + CO2 Night + NH3 Night + H+ Night + 5,10-Methylenetetrahydrofolate Night  (cytoplasm Night)

22. glycolaldehyde:NAD+ oxidoreductase
   Glycolaldehyde Night + H2O Night + NAD+ Night <=> NADH Night + 2 H+ Night + Glycolate Night  (cytoplasm Night)

23. Glyoxylate:oxygen oxidoreductase
   H2O Night + Oxygen Night + Glyoxylate Night <=> H2O2 Night + H+ Night + Oxalate Night  (cytoplasm Night)

24. glycolate:acceptor 2-oxidoreductase
   Glycolate Night + Hydrogen-acceptor Night <=> Hydrogen-donor Night + Glyoxylate Night  (cytoplasm Night)

25. glycine synthase; glycine cleavage system
   NAD+ Night + Glycine Night + Tetrahydrofolate Night <=> NADH Night + CO2 Night + NH3 Night + H+ Night + 5,10-Methylenetetrahydrofolate Night  (mitochondrion Night)

26. 2-Phosphoglycolate phosphohydrolase
   2-Phosphoglycolate Night + H2O Night => Orthophosphate Night + Glycolate Night  (cytoplasm Night)

27. hydrogen-peroxide:hydrogen-peroxide oxidoreductase
   2 H2O2 Day => 2 H2O Day + Oxygen Day  (peroxisome Day)

28. Glycolate:oxygen 2-oxidoreductase
   Oxygen Day + Glycolate Day => H2O2 Day + Glyoxylate Day  (peroxisome Day)
   Genes: GRMZM2G101979

29. hydrogen-peroxide:hydrogen-peroxide oxidoreductase
   2 H2O2 Night => 2 H2O Night + Oxygen Night  (peroxisome Night)

30. Glycolate:oxygen 2-oxidoreductase
   Glycolate Night + Oxygen Night => H2O2 Night + Glyoxylate Night  (peroxisome Night)

Subsystem: Glyoxylate and dicarboxylate metabolism